Exchange/demand reaction in Bacillus cereus G9842
Subsystem of AGORA 1.03 Bacillus cereus G9842, a genome-scale metabolic model of Bacillus cereus G9842. It holds 195 reactions and 130 genes.

1. Demand for ATP, Cytosolic (DM_atp_c_)
   ATP + H2O => ADP + H+ + phosphate  (cytosol)

2. DNA replication (dreplication)
   => DNA replication  (cytosol)
   Genes: 6666666.58845.peg.6 and 6666666.58845.peg.5 and 6666666.58845.peg.4332 and (6666666.58845.peg.4604 or 6666666.58845.peg.5772) and 6666666.58845.peg.5860 and (6666666.58845.peg.5694 or 6666666.58845.peg.4364) and (6666666.58845.peg.4631 or 6666666.58845.peg.3841 or 6666666.58845.peg.5602 or 6666666.58845.peg.3572) and 6666666.58845.peg.3871 and (6666666.58845.peg.5495 or 6666666.58845.peg.2039) and 6666666.58845.peg.4088 and (6666666.58845.peg.5742 or 6666666.58845.peg.28) and 6666666.58845.peg.4089 and 6666666.58845.peg.3560 and 6666666.58845.peg.3856 and 6666666.58845.peg.1 and (6666666.58845.peg.19 or 6666666.58845.peg.5667) and 6666666.58845.peg.280 and (6666666.58845.peg.2573 or 6666666.58845.peg.2575 or 6666666.58845.peg.5833 or 6666666.58845.peg.2) and 6666666.58845.peg.3891 and (6666666.58845.peg.1412 or 6666666.58845.peg.5725 or 6666666.58845.peg.3693 or 6666666.58845.peg.2201) and 6666666.58845.peg.281 and 6666666.58845.peg.3559

3. Protein biosynthesis (pbiosynthesis)
   => Protein biosynthesis  (cytosol)
   Genes: 6666666.58845.peg.74 and 6666666.58845.peg.123 and 6666666.58845.peg.124 and 6666666.58845.peg.119 and 6666666.58845.peg.109 and 6666666.58845.peg.5494 and 6666666.58845.peg.87 and 6666666.58845.peg.121 and 6666666.58845.peg.111 and 6666666.58845.peg.110 and 6666666.58845.peg.5338 and 6666666.58845.peg.4586 and (6666666.58845.peg.2210 or 6666666.58845.peg.4602) and (6666666.58845.peg.1086 or 6666666.58845.peg.3297) and 6666666.58845.peg.4587 and 6666666.58845.peg.4486 and 6666666.58845.peg.103 and 6666666.58845.peg.115 and 6666666.58845.peg.4768 and 6666666.58845.peg.3850 and 6666666.58845.peg.4350 and 6666666.58845.peg.133 and 6666666.58845.peg.4588 and 6666666.58845.peg.295 and (6666666.58845.peg.5096 or 6666666.58845.peg.4688) and 6666666.58845.peg.60 and 6666666.58845.peg.126 and 6666666.58845.peg.3889 and (6666666.58845.peg.4444 or 6666666.58845.peg.2055) and 6666666.58845.peg.140 and 6666666.58845.peg.112 and 6666666.58845.peg.5510 and 6666666.58845.peg.141 and 6666666.58845.peg.96 and 6666666.58845.peg.3881 and 6666666.58845.peg.4600 and 6666666.58845.peg.4599 and 6666666.58845.peg.3947 and 6666666.58845.peg.13 and 6666666.58845.peg.132 and 6666666.58845.peg.108 and (6666666.58845.peg.381 or 6666666.58845.peg.3842) and 6666666.58845.peg.5496 and 6666666.58845.peg.116 and 6666666.58845.peg.117 and (6666666.58845.peg.2052 or 6666666.58845.peg.3919) and 6666666.58845.peg.102 and 6666666.58845.peg.35 and 6666666.58845.peg.113 and 6666666.58845.peg.118 and 6666666.58845.peg.122 and 6666666.58845.peg.296 and 6666666.58845.peg.125 and 6666666.58845.peg.4445 and 6666666.58845.peg.4430 and 6666666.58845.peg.85 and 6666666.58845.peg.4499 and 6666666.58845.peg.294 and 6666666.58845.peg.95 and 6666666.58845.peg.120 and 6666666.58845.peg.3831 and 6666666.58845.peg.107 and 6666666.58845.peg.114 and 6666666.58845.peg.4363 and 6666666.58845.peg.4683 and 6666666.58845.peg.5491 and 6666666.58845.peg.97 and (6666666.58845.peg.2046 or 6666666.58845.peg.5371) and 6666666.58845.peg.106 and 6666666.58845.peg.3863 and 6666666.58845.peg.131 and 6666666.58845.peg.4383 and 6666666.58845.peg.3867 and 6666666.58845.peg.135 and 6666666.58845.peg.4484

4. RNA transcription (rtranscription)
   => RNA transcription  (cytosol)
   Genes: 6666666.58845.peg.1438 and (6666666.58845.peg.4331 or 6666666.58845.peg.5686) and 6666666.58845.peg.5509 and 6666666.58845.peg.5487 and 6666666.58845.peg.134 and 6666666.58845.peg.3864 and 6666666.58845.peg.5488 and 6666666.58845.peg.100 and 6666666.58845.peg.3872 and 6666666.58845.peg.99 and 6666666.58845.peg.3839

Boundary reactions, cytosol, leaves the system: 2-(Hydroxymethyl)phenol; 4-Hydroxy-benzyl alcohol; 5-deoxyribose; 5-Methylthio-D-ribose; S-Adenosyl-4-methylthio-2-oxobutanoate; glycolaldehyde; Hydroquinone; Biotin; cardiolipin (tetratetradecanoyl, n-C14:0); cardiolipin (tetrahexadecanoyl, n-C16:0); cardiolipin (tetraoctadecanoyl, n-C18:0); cardiolipin (12-methyl-tetradecanoyl, anteiso-C15); cardiolipin (14-methyl-hexadecanoyl, anteiso-C17); cardiolipin (12-methyl-tridecanoyl, iso-C14); cardiolipin (13-methyl-tetradecanoyl, iso-C15); cardiolipin (14-methyl-pentadecanoyl, iso-C16); cardiolipin (15-methyl-hexadecanoyl, iso-C17); 5-Deoxyadenosine; teichuronic acid (GlcA + GalNac, 45 repeating unit).

Boundary reactions, cytosol, both ways: 4,5-dihydroxy-2,3-pentanedione; Produced biomass; Peptidoglycan polymer (n-1 subunits); Reduced glutathione; Sulfur.

Boundary reactions, extracellular space, both ways: 1,2-Diacyl-sn-glycerol (dioctadecanoyl, n-C18:0); 2-Hydroxyphenylacetate; 4-Aminobutanoate; 5-Methylthioadenosine; L-cysteate(1-); L-kynurenine; Tyr-194 of apo-glycogenin protein (primer for glycogen synthesis); acetate; acetoacetate; acetaldehyde; N-acetyl-D-glucosamine; (R)-Acetoin; Adenosine; D-alanine; L-alanine; L-alanyl-L-aspartate; L-alanyl-L-glutamine; L-alanyl-L-glutamate; L-alanylglycine; L-alanyl-L-histidine; L-alanyl-L-leucine; L-alanyl-L-threonine; Arbutin; L-argininium(1+); Arsenobetaine; L-asparagine; arsenite; arsenate; L-aspartate(1-); (R)-3-hydroxybutyrate; R R 2 3 Butanediol; Biotin; butyrate; butanesulfonate; calcium(2+); Cadmium; cellobiose; L-cysteinylglycine; Choline; Citrate; Chloride; carbon dioxide; Co2+; crotonobetaine; Cu2+; L-cysteine; Cytidine; 2-deoxyadenosine; Deoxycytidine; laurate; Dextrin; Deoxyguanosine; Deoxyinosine; 2-deoxy-D-ribose; Deoxyuridine; ethanesulfonate; ethanol; Fe2+; Fe3+; Formate; D-Fructose; galactitol; D-Glucosamine; gamma-butyrobetaine; glycolaldehyde; D-glucose; L-glutamine; L-glutamate(1-); Glycine; Glycyl-L-asparagine; Glycyl-L-aspartate; glycine betaine; Glycerol; Glycerol 3-phosphate; Gly-Cys; Glycyl-L-glutamine; Glycyl-L-glutamate; glycogen, structure 2 (glycogenin-1,6-{7[1,4-Glc], 4[1,4-Glc]}); glycogen, structure 4 (glycogenin-1,6-{2[1,4-Glc], [1,4-Glc]}); glycogen, structure 5 (glycogenin-2[1,4-Glc]); Glycylleucine; Glycyl-L-methionine; Glycylphenylalanine; Glycylproline; Glycyl-L-tyrosine; proton; Hydrogen; Water; Hydrogen sulfide; Hexadecanoate (n-C16:0); hexanesulfonate; Hg2+; L-histidine; Hypoxanthine; L-isoleucine; indole-3-acetate; Inosine; Isethionic acid; potassium; Kestose (2 fru, 1 glc inulin-type fructo-oligosaccharide); Kestopentaose (4 fru, 1 glc inulin-type fructo-oligosaccharide); Kestotetraose (3 fru, 1 glc inulin-type fructo-oligosaccharide); (R)-lactate; (S)-lactate; L-leucine; L-lysinium(1+); (S)-malate(2-); Maltose; Maltohexaose; maltotriose; D-Mannose; D-Methionine; L-methionine; L-methionyl-L-alanine; L-methionine-R-sulfoxide; L-Methionine Sulfoxide; magnesium; Mn2+; D-Mannitol; Molybdate; 3-(n-Morpholino)Propanesulfonic Acid; methanesulfonate; Sodium; Nicotinate; Ammonium; NMN; Nitrite; Nitrate; O2; octadecanoate (n-C18:0); Ornithine; oxalate(2-); Lead; L-phenylalanine; Protoheme; hydrogenphosphate; (R)-Pantothenate; propionate; Diphosphate; L-proline; Putrescine; Ubiquinone-8; D-ribose; Riboflavin; Salicin; D-glucitol; D-serine; L-serine; sulfate; Spermidine.

Boundary reactions, extracellular space, both ways: starch, structure 1 (1,6-{7[1,4-Glc], 4[1,4-Glc]}); starch, structure 2 (1,6-{2[1,4-Glc], [1,4-Glc]}); Succinate; Sucrose; sulfoacetate; Taurine; L-threonine; Thymidine; Trehalose; tetradecanoate (n-C14:0); L-tyrosine; uracil; Urea; Uridine; L-valine; Xanthine; Zinc.

Genes: 6666666.58845.peg.6, 6666666.58845.peg.5, 6666666.58845.peg.4332, 6666666.58845.peg.4604, 6666666.58845.peg.5772, 6666666.58845.peg.5860, 6666666.58845.peg.5694, 6666666.58845.peg.4364, 6666666.58845.peg.4631, 6666666.58845.peg.3841, 6666666.58845.peg.5602, 6666666.58845.peg.3572, 6666666.58845.peg.3871, 6666666.58845.peg.5495, 6666666.58845.peg.2039, 6666666.58845.peg.4088, 6666666.58845.peg.5742, 6666666.58845.peg.28, 6666666.58845.peg.4089, 6666666.58845.peg.3560, 6666666.58845.peg.3856, 6666666.58845.peg.1, 6666666.58845.peg.19, 6666666.58845.peg.5667, 6666666.58845.peg.280, 6666666.58845.peg.2573, 6666666.58845.peg.2575, 6666666.58845.peg.5833, 6666666.58845.peg.2, 6666666.58845.peg.3891, 6666666.58845.peg.1412, 6666666.58845.peg.5725, 6666666.58845.peg.3693, 6666666.58845.peg.2201, 6666666.58845.peg.281, 6666666.58845.peg.3559, 6666666.58845.peg.74, 6666666.58845.peg.123, 6666666.58845.peg.124, 6666666.58845.peg.119, 6666666.58845.peg.109, 6666666.58845.peg.5494, 6666666.58845.peg.87, 6666666.58845.peg.121, 6666666.58845.peg.111, 6666666.58845.peg.110, 6666666.58845.peg.5338, 6666666.58845.peg.4586, 6666666.58845.peg.2210, 6666666.58845.peg.4602, 6666666.58845.peg.1086, 6666666.58845.peg.3297, 6666666.58845.peg.4587, 6666666.58845.peg.4486, 6666666.58845.peg.103, 6666666.58845.peg.115, 6666666.58845.peg.4768, 6666666.58845.peg.3850, 6666666.58845.peg.4350, 6666666.58845.peg.133, 6666666.58845.peg.4588, 6666666.58845.peg.295, 6666666.58845.peg.5096, 6666666.58845.peg.4688, 6666666.58845.peg.60, 6666666.58845.peg.126, 6666666.58845.peg.3889, 6666666.58845.peg.4444, 6666666.58845.peg.2055, 6666666.58845.peg.140, 6666666.58845.peg.112, 6666666.58845.peg.5510, 6666666.58845.peg.141, 6666666.58845.peg.96, 6666666.58845.peg.3881, 6666666.58845.peg.4600, 6666666.58845.peg.4599, 6666666.58845.peg.3947, 6666666.58845.peg.13, 6666666.58845.peg.132, 6666666.58845.peg.108, 6666666.58845.peg.381, 6666666.58845.peg.3842, 6666666.58845.peg.5496, 6666666.58845.peg.116, 6666666.58845.peg.117, 6666666.58845.peg.2052, 6666666.58845.peg.3919, 6666666.58845.peg.102, 6666666.58845.peg.35, 6666666.58845.peg.113, 6666666.58845.peg.118, 6666666.58845.peg.122, 6666666.58845.peg.296, 6666666.58845.peg.125, 6666666.58845.peg.4445, 6666666.58845.peg.4430, 6666666.58845.peg.85, 6666666.58845.peg.4499, 6666666.58845.peg.294, 6666666.58845.peg.95, 6666666.58845.peg.120, 6666666.58845.peg.3831, 6666666.58845.peg.107, 6666666.58845.peg.114, 6666666.58845.peg.4363, 6666666.58845.peg.4683, 6666666.58845.peg.5491, 6666666.58845.peg.97, 6666666.58845.peg.2046, 6666666.58845.peg.5371, 6666666.58845.peg.106, 6666666.58845.peg.3863, 6666666.58845.peg.131, 6666666.58845.peg.4383, 6666666.58845.peg.3867, 6666666.58845.peg.135, 6666666.58845.peg.4484, 6666666.58845.peg.1438, 6666666.58845.peg.4331, 6666666.58845.peg.5686, 6666666.58845.peg.5509, 6666666.58845.peg.5487, 6666666.58845.peg.134, 6666666.58845.peg.3864, 6666666.58845.peg.5488, 6666666.58845.peg.100, 6666666.58845.peg.3872, 6666666.58845.peg.99, 6666666.58845.peg.3839